Pathway: Degradation of aromatic compounds - Gordonia sp. JH63
KEGG pathway goj01220
Organism: Gordonia sp. JH63 (Prokaryotes > Bacteria > Actinomycetota > Gordonia)
Genes are placed on KEGG's reference pathway by orthology. The organism may not use every step.
Class: Pathway map

Microorganisms are known to be capable of degrading diverse chemical substances including man-made chemicals in the environment that are mostly aromatic compounds. This diagram illustrates combination patterns of reaction modules for biodegradation of aromatic compounds, consisting of three main types of ring dihydroxylation modules, followed by meta- or ortho-cleavage modules, together with an optional preprocessing module for converting methyl group to carboxyl group on the aromatic ring.

Catechol meta-cleavage, catechol => acetyl-CoA / 4-methylcatechol => propanoyl-CoA (module M00569, partly present)
1) Catechol => 2-Hydroxymuconate semialdehyde. Reaction R00816. No gene is listed for this step.
2) 2-Hydroxymuconate semialdehyde => 2-Hydroxymuconate. 2-Hydroxymuconate semialdehyde + NAD+ + H2O <=> 2-Hydroxymuconate + NADH + H+ (R02762, EC 1.2.1.85). Catalysed by aminomuconate-semialdehyde/2-hydroxymuconate-6-semialdehyde dehydrogenase: GR168_19985.
3) 2-Hydroxymuconate <=> gamma-Oxalocrotonate (R03966, EC 5.3.2.6). Catalysed by 4-oxalocrotonate tautomerase: GR168_14180, GR168_20005.
4) gamma-Oxalocrotonate => 2-Hydroxy-2,4-pentadienoate. gamma-Oxalocrotonate <=> 2-Hydroxy-2,4-pentadienoate + CO2 (R02602, EC 4.1.1.77). Catalysed by 2-oxo-3-hexenedioate decarboxylase: GR168_20010.
5) 2-Hydroxy-2,4-pentadienoate => 4-Hydroxy-2-oxopentanoate. 2-Hydroxy-2,4-pentadienoate + H2O <=> 4-Hydroxy-2-oxopentanoate (R02601, EC 4.2.1.80). Catalysed by 2-keto-4-pentenoate hydratase: GR168_04200, GR168_20015, GR168_23125.
6) 4-Hydroxy-2-oxopentanoate => Pyruvate + Acetaldehyde. Acetaldehyde + Pyruvate <=> 4-Hydroxy-2-oxopentanoate (R00750, EC 4.1.3.39). Catalysed by 4-hydroxy 2-oxovalerate aldolase: dmpG (GR168_04210), dmpG (GR168_19980), dmpG (GR168_23115).
7) Acetaldehyde => Acetyl-CoA. Acetaldehyde + CoA + NAD+ <=> Acetyl-CoA + NADH + H+ (R00228, EC 1.2.1.10). Catalysed by acetaldehyde dehydrogenase: GR168_04205, GR168_19975, GR168_23120.
8) New starting compound: 4-Methylcatechol => 2-Hydroxy-5-methyl-cis,cis-muconic semialdehyde. Reaction R05295. No gene is listed for this step.
9) 2-Hydroxy-5-methyl-cis,cis-muconic semialdehyde => 2-Hydroxy-5-methyl-cis,cis-muconate. 2-Hydroxy-5-methyl-cis,cis-muconic semialdehyde + NAD+ + H2O <=> 2-Hydroxy-5-methyl-cis,cis-muconate + NADH + H+ (R05353, EC 1.2.1.85). Catalysed by aminomuconate-semialdehyde/2-hydroxymuconate-6-semialdehyde dehydrogenase: GR168_19985.
10) 2-Hydroxy-5-methyl-cis,cis-muconate <=> 2-Oxo-5-methyl-cis-muconate (R05389, EC 5.3.2.6). Catalysed by 4-oxalocrotonate tautomerase: GR168_14180, GR168_20005.
11) 2-Oxo-5-methyl-cis-muconate => 2-Hydroxy-cis-hex-2,4-dienoate. 2-Oxo-5-methyl-cis-muconate <=> 2-Hydroxy-cis-hex-2,4-dienoate + CO2 (R05374, EC 4.1.1.77). Catalysed by 2-oxo-3-hexenedioate decarboxylase: GR168_20010.
12) 2-Hydroxy-cis-hex-2,4-dienoate => 4-Hydroxy-2-oxohexanoic acid. Reaction R05864. No gene is listed for this step.
13) 4-Hydroxy-2-oxohexanoic acid => Pyruvate + Propanal. Reaction R05298. No gene is listed for this step.
14) Propanal => Propanoyl-CoA. Reaction R09097. No gene is listed for this step.

Trans-cinnamate degradation, trans-cinnamate => acetyl-CoA (module M00545, partly present)
1) trans-Cinnamate => cis-3-(3-Carboxyethenyl)-3,5-cyclohexadiene-1,2-diol. trans-Cinnamate + Oxygen + NADH + H+ <=> cis-3-(3-Carboxyethenyl)-3,5-cyclohexadiene-1,2-diol + NAD+ (R06783, EC 1.14.12.19). Catalysed by 3-phenylpropionate/trans-cinnamate dioxygenase ferredoxin reductase component: GR168_00590, GR168_14045.
2) cis-3-(3-Carboxyethenyl)-3,5-cyclohexadiene-1,2-diol => trans-2,3-Dihydroxycinnamate. Reaction R06785. No gene is listed for this step.
3) From the substrate of step 1: trans-Cinnamate => trans-3-Hydroxycinnamate. Reaction R06781. No gene is listed for this step.
4) trans-3-Hydroxycinnamate => trans-2,3-Dihydroxycinnamate. Reaction R06787. No gene is listed for this step.
5) trans-2,3-Dihydroxycinnamate => 2-Hydroxy-6-ketononatrienedioate. trans-2,3-Dihydroxycinnamate + Oxygen <=> 2-Hydroxy-6-ketononatrienedioate (R06788, EC 1.13.11.16). Catalysed by 2,3-dihydroxyphenylpropionate 1,2-dioxygenase: GR168_23135.
6) 2-Hydroxy-6-ketononatrienedioate => 2-Hydroxy-2,4-pentadienoate. Reaction R06789. No gene is listed for this step.
7) 2-Hydroxy-2,4-pentadienoate => 4-Hydroxy-2-oxopentanoate. Reaction R02601 (GR168_04200, GR168_20015, GR168_23125), as in step 5 of module M00569.
8) 4-Hydroxy-2-oxopentanoate => Acetaldehyde. Reaction R00750 (dmpG), as in step 6 of module M00569.
9) Acetaldehyde => Acetyl-CoA. Reaction R00228 (GR168_04205, GR168_19975, GR168_23120), as in step 7 of module M00569.

Benzoate degradation, benzoate => catechol / methylbenzoate => methylcatechol (module M00551, partly present)
1) Benzoate => (1R,6S)-1,6-Dihydroxycyclohexa-2,4-diene-1-carboxylate. Benzoate + NADH + H+ + Oxygen <=> (1R,6S)-1,6-Dihydroxycyclohexa-2,4-diene-1-carboxylate + NAD+ (R05621, EC 1.14.12.10). Catalysed by benzoate/toluate 1,2-dioxygenase subunit alpha: benA (GR168_19725); benzoate/toluate 1,2-dioxygenase subunit beta: benB (GR168_19730); benzoate/toluate 1,2-dioxygenase reductase component: GR168_19735.
2) (1R,6S)-1,6-Dihydroxycyclohexa-2,4-diene-1-carboxylate => Catechol. Reaction R00813. No gene is listed for this step.
3) New starting compound: Toluate => cis-1,2-Dihydroxy-4-methylcyclohexa-3,5-diene-1-carboxylate. Toluate + Oxygen + NADH + H+ <=> cis-1,2-Dihydroxy-4-methylcyclohexa-3,5-diene-1-carboxylate + NAD+ (R05290, EC 1.14.12.-). Catalysed by benzoate/toluate 1,2-dioxygenase subunit alpha: benA; benzoate/toluate 1,2-dioxygenase subunit beta: benB; benzoate/toluate 1,2-dioxygenase reductase component: GR168_19735.
4) cis-1,2-Dihydroxy-4-methylcyclohexa-3,5-diene-1-carboxylate => 4-Methylcatechol. Reaction R05292. No gene is listed for this step.
5) New starting compound: o-Toluate => 1,2-Dihydroxy-6-methylcyclohexa-3,5-dienecarboxylate. o-Toluate + Oxygen + NADH + H+ <=> 1,2-Dihydroxy-6-methylcyclohexa-3,5-dienecarboxylate + NAD+ (R05428, EC 1.14.12.-). Catalysed by benzoate/toluate 1,2-dioxygenase subunit alpha: benA; benzoate/toluate 1,2-dioxygenase subunit beta: benB; benzoate/toluate 1,2-dioxygenase reductase component: GR168_19735.
6) 1,2-Dihydroxy-6-methylcyclohexa-3,5-dienecarboxylate => 2,3-Dihydroxytoluene. Reaction R05314. No gene is listed for this step.
7) New starting compound: m-Methylbenzoate => 1,6-Dihydroxy-5-methylcyclohexa-2,4-dienecarboxylate. m-Methylbenzoate + NADH + Oxygen + H+ <=> 1,6-Dihydroxy-5-methylcyclohexa-2,4-dienecarboxylate + NAD+ (R05665, EC 1.14.12.-). Catalysed by benzoate/toluate 1,2-dioxygenase subunit alpha: benA; benzoate/toluate 1,2-dioxygenase subunit beta: benB; benzoate/toluate 1,2-dioxygenase reductase component: GR168_19735.
8) 1,6-Dihydroxy-5-methylcyclohexa-2,4-dienecarboxylate => 2,3-Dihydroxytoluene. Reaction R05309. No gene is listed for this step.

Catechol ortho-cleavage, catechol => 3-oxoadipate (module M00568, partly present)
1) Catechol => cis,cis-Muconate. Catechol + Oxygen <=> cis,cis-Muconate (R00817, EC 1.13.11.1). Catalysed by catechol 1,2-dioxygenase: catA (GR168_19710).
2) cis,cis-Muconate => (S)-5-Oxo-2,5-dihydrofuran-2-acetate. Reaction R06989. No gene is listed for this step.
3) (S)-5-Oxo-2,5-dihydrofuran-2-acetate <=> 2-Oxo-2,3-dihydrofuran-5-acetate (R06990, EC 5.3.3.4). Catalysed by muconolactone D-isomerase: catC (GR168_19705).
4) 2-Oxo-2,3-dihydrofuran-5-acetate => 3-Oxoadipate. 2-Oxo-2,3-dihydrofuran-5-acetate + H2O <=> 3-Oxoadipate (R02991, EC 3.1.1.24). Catalysed by 3-oxoadipate enol-lactonase: pcaD (GR168_19755).

Further reactions
* 4-Methylcatechol => 3-Methyl-cis,cis-hexadienedioate. 4-Methylcatechol + Oxygen <=> 3-Methyl-cis,cis-hexadienedioate (R05299, EC 1.13.11.1). Catalysed by catechol 1,2-dioxygenase: catA.
* Toluate => cis-1,2-Dihydroxy-4-methylcyclohexa-3,5-diene-1-carboxylate. Toluate + Oxygen + NADPH + H+ <=> cis-1,2-Dihydroxy-4-methylcyclohexa-3,5-diene-1-carboxylate + NADP+ (R05291, EC 1.14.12.-). Catalysed by benzoate/toluate 1,2-dioxygenase subunit alpha: benA; benzoate/toluate 1,2-dioxygenase subunit beta: benB; benzoate/toluate 1,2-dioxygenase reductase component: GR168_19735.
* 2-Carboxy-2,5-dihydro-5-oxofuran-2-acetate => 2-Oxo-2,3-dihydrofuran-5-acetate. 2-Carboxy-2,5-dihydro-5-oxofuran-2-acetate <=> 2-Oxo-2,3-dihydrofuran-5-acetate + CO2 (R03470, EC 4.1.1.44). Catalysed by 4-carboxymuconolactone decarboxylase: GR168_18140.
* Benzoate => (1R,6S)-1,6-Dihydroxycyclohexa-2,4-diene-1-carboxylate. Benzoate + NADPH + H+ + Oxygen <=> (1R,6S)-1,6-Dihydroxycyclohexa-2,4-diene-1-carboxylate + NADP+ (R05622, EC 1.14.12.10). Catalysed by benzoate/toluate 1,2-dioxygenase subunit alpha: benA; benzoate/toluate 1,2-dioxygenase subunit beta: benB; benzoate/toluate 1,2-dioxygenase reductase component: GR168_19735.
* 4-Hydroxyphenylacetate => 3,4-Dihydroxyphenylacetate. 4-Hydroxyphenylacetate + Oxygen + NADH + H+ <=> 3,4-Dihydroxyphenylacetate + NAD+ + H2O (R02698, EC 1.14.14.9). Catalysed by 4-hydroxyphenylacetate 3-monooxygenase: GR168_01035.
* 3,4-Dihydroxy-9,10-secoandrosta-1,3,5(10)-triene-9,17-dione => 3-Hydroxy-5,9,17-trioxo-4,5:9,10-disecoandrosta-1(10),2-dien-4-oate. 3,4-Dihydroxy-9,10-secoandrosta-1,3,5(10)-triene-9,17-dione + Oxygen <=> 3-Hydroxy-5,9,17-trioxo-4,5:9,10-disecoandrosta-1(10),2-dien-4-oate (R04597, EC 1.13.11.25). Catalysed by 3,4-dihydroxy-9,10-secoandrosta-1,3,5(10)-triene-9,17-dione 4,5-dioxygenase: GR168_04255.
* 3-Hydroxy-5,9,17-trioxo-4,5:9,10-disecoandrosta-1(10),2-dien-4-oate => 3-[(3aS,4S,7aS)-7a-Methyl-1,5-dioxo-octahydro-1H-inden-4-yl]propanoate. 3-Hydroxy-5,9,17-trioxo-4,5:9,10-disecoandrosta-1(10),2-dien-4-oate + H2O <=> 3-[(3aS,4S,7aS)-7a-Methyl-1,5-dioxo-octahydro-1H-inden-4-yl]propanoate + (2Z,4Z)-2-Hydroxyhexa-2,4-dienoate (R09883, EC 3.7.1.17). Catalysed by 4,5:9,10-diseco-3-hydroxy-5,9,17-trioxoandrosta-1(10),2-diene-4-oate hydrolase: GR168_23130.
* 2,4-Dichlorophenol => 3,5-Dichlorocatechol. 2,4-Dichlorophenol + Oxygen + NADPH + H+ <=> 3,5-Dichlorocatechol + NADP+ + H2O (R03997, EC 1.14.13.20). Catalysed by 2,4-dichlorophenol 6-monooxygenase: GR168_23140.
* 4-Chlorophenol => 4-Chlorocatechol. 4-Chlorophenol + Oxygen + NADPH + H+ <=> 4-Chlorocatechol + NADP+ + H2O (R05441, EC 1.14.13.20). Catalysed by 2,4-dichlorophenol 6-monooxygenase: GR168_23140.
* 3-(2,3-Dihydroxyphenyl)propanoate => 2-Hydroxy-6-oxonona-2,4-diene-1,9-dioate. 3-(2,3-Dihydroxyphenyl)propanoate + Oxygen <=> 2-Hydroxy-6-oxonona-2,4-diene-1,9-dioate (R04376, EC 1.13.11.16). Catalysed by 2,3-dihydroxyphenylpropionate 1,2-dioxygenase: GR168_23135.
* Phenylpropanoate => cis-3-(Carboxy-ethyl)-3,5-cyclo-hexadiene-1,2-diol. Phenylpropanoate + Oxygen + NADH + H+ <=> cis-3-(Carboxy-ethyl)-3,5-cyclo-hexadiene-1,2-diol + NAD+ (R06782, EC 1.14.12.19). Catalysed by 3-phenylpropionate/trans-cinnamate dioxygenase ferredoxin reductase component: GR168_00590, GR168_14045.
* 1-Hydroxymethylnaphthalene => 1-Naphthaldehyde. 1-Hydroxymethylnaphthalene + NAD+ <=> 1-Naphthaldehyde + NADH + H+ (R06917, EC 1.1.1.1). Catalysed by S-(hydroxymethyl)glutathione dehydrogenase / alcohol dehydrogenase: GR168_15065; alcohol dehydrogenase, propanol-preferring: GR168_12470.
* (2-Naphthyl)methanol => 2-Naphthaldehyde. (2-Naphthyl)methanol + NAD+ <=> 2-Naphthaldehyde + NADH + H+ (R06927, EC 1.1.1.1). Catalysed by S-(hydroxymethyl)glutathione dehydrogenase / alcohol dehydrogenase: GR168_15065; alcohol dehydrogenase, propanol-preferring: GR168_12470.
* 2-Fluorobenzoate => 6-Fluorocyclohexadiene-cis,cis-1,2-diol-1-carboxylate. 2-Fluorobenzoate + NADH + H+ + Oxygen <=> 6-Fluorocyclohexadiene-cis,cis-1,2-diol-1-carboxylate + NAD+ (R08101, EC 1.14.12.10). Catalysed by benzoate/toluate 1,2-dioxygenase subunit alpha: benA; benzoate/toluate 1,2-dioxygenase subunit beta: benB; benzoate/toluate 1,2-dioxygenase reductase component: GR168_19735.
* 3-Fluorobenzoate => 5-Fluorocyclohexadiene-cis,cis-1,2-diol-1-carboxylate. 3-Fluorobenzoate + NADH + H+ + Oxygen <=> 5-Fluorocyclohexadiene-cis,cis-1,2-diol-1-carboxylate + NAD+ (R08109, EC 1.14.12.10). Catalysed by benzoate/toluate 1,2-dioxygenase subunit alpha: benA; benzoate/toluate 1,2-dioxygenase subunit beta: benB; benzoate/toluate 1,2-dioxygenase reductase component: GR168_19735.
* 4-Fluorobenzoate => 4-Fluorocyclohexadiene-cis,cis-1,2-diol-1-carboxylate. 4-Fluorobenzoate + NADH + H+ + Oxygen <=> 4-Fluorocyclohexadiene-cis,cis-1,2-diol-1-carboxylate + NAD+ (R08110, EC 1.14.12.10). Catalysed by benzoate/toluate 1,2-dioxygenase subunit alpha: benA; benzoate/toluate 1,2-dioxygenase subunit beta: benB; benzoate/toluate 1,2-dioxygenase reductase component: GR168_19735.
